# Aminobenzoate degradation - Corynebacterium sp. ATCC 6931
KEGG pathway coa00627
Organism: Corynebacterium sp. ATCC 6931 (Prokaryotes > Bacteria > Actinomycetota > Corynebacterium)
Derived from the reference map by orthology, which does not show that the pathway is active here.
Class: Metabolism > Xenobiotics biodegradation and metabolism

[Reactions]
- Benzoyl phosphate => Benzoate. Benzoyl phosphate + H2O <=> Benzoate + Orthophosphate (R01421, EC 3.6.1.7). Catalysed by acylphosphatase: DR71_1976.
- Crotonoyl-CoA => (S)-3-Hydroxybutanoyl-CoA. (S)-3-Hydroxybutanoyl-CoA <=> Crotonoyl-CoA + H2O (R03026, EC 4.2.1.17). Catalysed by enoyl-CoA hydratase: DR71_888.
- Benzamide => Benzoate. Benzamide + H2O <=> Benzoate + Ammonia (R05590, EC 3.5.1.4). Catalysed by amidase: DR71_809, DR71_993.
